Alcanivorax-pacificus (paromita98/RECONSTRUCTION-OF-GENOME-SCALE-METABOLIC-MODEL): erythritol biosynthesis II
Organism: Isoalcanivorax pacificus
4 reactions and 1 gene.

reaction | equation | compartment | EC | gene rule | PMID
Ethanol:NADP+ oxidoreductase | NADP + Ethanol <=> H+ + NADPH + Acetaldehyde | cytosol | 1.1.1.2 | NZ_CP004387_1_2061298_2062341 | -
Glycerol:NADP+ oxidoreductase | NADP + Glycerol <=> H+ + NADPH + D-Glyceraldehyde | cytosol | 1.1.1.2 | NZ_CP004387_1_2061298_2062341 | -
indole-3-ethanol:NADP+ oxidoreductase | NADP + Tryptophol <=> H+ + NADPH + Indoleacetaldehyde | cytosol | 1.1.1.2 | NZ_CP004387_1_2061298_2062341 | -
6-Hydroxyhexanoate:NADP+ oxidoreductase | NADP + 6-Hydroxyhexanoate <=> H+ + NADPH + 6-Oxohexanoate | cytosol | 1.1.1.2 | NZ_CP004387_1_2061298_2062341 | -